Reactions with no subsystem in Staphylococcus hyicus (part 2 of 2)
Subsystem of KBase model GCF_000816085.1, a genome-scale metabolic model of Staphylococcus hyicus. It holds 248 reactions and 181 genes.

121. Gly-Try aminopeptidase, EC 3.4.11.2
   H2O + Gly-Tyr ⇌ Glycine + L-Tyrosine  (cytosol)
   Genes: map [SHYC_RS04285] or SHYC_RS09325 or SHYC_RS06725

122. aminopeptidase, EC 3.4.13.18
   H2O + Gly-Gln ⇌ Glycine + L-Glutamine  (cytosol)
   Genes: map [SHYC_RS04285] or SHYC_RS09325 or SHYC_RS06725

123. Gly-Cys aminopeptidase, EC 3.4.11.2
   H2O + Gly-Cys ⇌ Glycine + L-Cysteine  (cytosol)
   Genes: map [SHYC_RS04285] or SHYC_RS09325 or SHYC_RS06725

124. methionyl aminopeptidase
   H2O + gly-glu-L ⇌ L-Glutamate + Glycine  (cytosol)
   Genes: map [SHYC_RS04285] or SHYC_RS09325 or SHYC_RS06725

125. 10-Formyltetrahydrofolate:L-glutamate ligase (ADP-forming), EC 6.3.2.12, 6.3.2.17
   ATP + L-Glutamate + 10-Formyltetrahydrofolate → ADP + Phosphate + H+ + 10-Formyl-THF-L-glutamate  (cytosol)
   Genes: SHYC_RS06105

126. methionyl aminopeptidase
   H2O + ala-L-glu-L ⇌ L-Glutamate + L-Alanine  (cytosol)
   Genes: map [SHYC_RS04285] or SHYC_RS09325 or SHYC_RS06725

127. 4-Hydroxy-L-glutamate:2-oxoglutarate aminotransferase, EC 2.6.1.23
   2-Oxoglutarate + 4-Hydroxy-L-glutamate ⇌ L-Glutamate + 4-Hydroxy-2-oxoglutarate  (cytosol)
   Genes: SHYC_RS04055

128. methionyl aminopeptidase
   H2O + ala-L-Thr-L ⇌ L-Alanine + L-Threonine  (cytosol)
   Genes: map [SHYC_RS04285] or SHYC_RS09325 or SHYC_RS06725

129. aminopeptidase, EC 3.4.13.18
   H2O + Ala-Gln ⇌ L-Alanine + L-Glutamine  (cytosol)
   Genes: map [SHYC_RS04285] or SHYC_RS09325 or SHYC_RS06725

130. aminopeptidase, EC 3.4.13.18
   H2O + ala-L-asp-L ⇌ L-Alanine + L-Aspartate  (cytosol)
   Genes: map [SHYC_RS04285] or SHYC_RS09325 or SHYC_RS06725

131. aminopeptidase, EC 3.4.13.18
   H2O + Ala-His ⇌ L-Alanine + L-Histidine  (cytosol)
   Genes: map [SHYC_RS04285] or SHYC_RS09325 or SHYC_RS06725

132. methionyl aminopeptidase
   H2O + H+ + met-L-ala-L ⇌ L-Alanine + L-Methionine  (cytosol)
   Genes: map [SHYC_RS04285] or SHYC_RS09325 or SHYC_RS06725

133. aminopeptidase, EC 3.4.13.18
   H2O + Gly-Met ⇌ Glycine + L-Methionine  (cytosol)
   Genes: map [SHYC_RS04285] or SHYC_RS09325 or SHYC_RS06725

134. Gly-Leu aminopeptidase, EC 3.4.11.2
   H2O + Gly-Leu ⇌ Glycine + L-Leucine  (cytosol)
   Genes: map [SHYC_RS04285] or SHYC_RS09325 or SHYC_RS06725

135. methionyl aminopeptidase
   H2O + gly-asn-L ⇌ Glycine + L-Asparagine  (cytosol)
   Genes: map [SHYC_RS04285] or SHYC_RS09325 or SHYC_RS06725

136. anteisopentadecanoyl-UDP-glucosyltransferase (monoglucosyl)
   UDP-glucose + 1,2-Dianteisopentadecanoyl-sn-glycerol ⇌ UDP + Monoglucosyl-1,2 dianteisopentadecanoylglycerol  (cytosol)
   Genes: SHYC_RS09015

137. anteisopentadecanoyl-UDP-glucosyltransferase (diglucosyl)
   UDP-glucose + Monoglucosyl-1,2 dianteisopentadecanoylglycerol ⇌ UDP + Diglucosyl-1,2 dianteisopentadecanoylglycerol  (cytosol)
   Genes: SHYC_RS09015

138. anteisopentadecanoyl-lipoteichoic acid synthesis (n=24), linked, unsubstituted, EC 2.7.8.12
   24 CDPglycerol + Diglucosyl-1,2 dianteisopentadecanoylglycerol ⇌ 24 CMP + 24 H+ + Anteisopentadecanoyllipoteichoic acid (n=24), linked, unsubstituted  (cytosol)
   Genes: SHYC_RS01760 and SHYC_RS01765 and SHYC_RS09970

139. anteisopentadecanoyl-lipoteichoic acid synthesis (n=24), linked, N-acetylglucosamine substituted, EC 2.7.8.-
   24 UDP-N-acetylglucosamine + Anteisopentadecanoyllipoteichoic acid (n=24), linked, unsubstituted ⇌ 24 UDP + Anteisopentadecanoyllipoteichoic acid (n=24), linked, N-acetyl-D-glucosamine  (cytosol)
   Genes: SHYC_RS09745

140. anteisopentadecanoyl-lipoteichoic acid synthesis (n=24), unlinked, D-alanine substituted
   24 ATP + 24 D-Alanine + Anteisopentadecanoyllipoteichoic acid (n=24), linked, unsubstituted → 24 PPi + 24 AMP + 47 H+ + Anteisopentadecanoyllipoteichoic acid (n=24), linked, D-alanine substituted  (cytosol)
   Genes: dltD [SHYC_RS09360]

141. Methyltransferase, EC 2.1.1.-
   S-Adenosyl-homocysteine + H+ + 5-Methyltetrahydropteroyltri-L-glutamate ⇌ S-Adenosyl-L-methionine + Tetrahydropteroyltri-L-glutamate  (cytosol)
   Genes: metE [SHYC_RS11645]

142. anteisoheptadecanoyl-UDP-glucosyltransferase (monoglucosyl)
   UDP-glucose + 1,2-Dianteisoheptadecanoyl-sn-glycerol ⇌ UDP + Monoglucosyl-1,2 dianteisoheptadecanoylglycerol  (cytosol)
   Genes: SHYC_RS09015

143. anteisoheptadecanoyl-UDP-glucosyltransferase (diglucosyl)
   UDP-glucose + Monoglucosyl-1,2 dianteisoheptadecanoylglycerol ⇌ UDP + Diglucosyl-1,2 dianteisoheptadecanoylglycerol  (cytosol)
   Genes: SHYC_RS09015

144. anteisoheptadecanoyl-lipoteichoic acid synthesis (n=24), linked, unsubstituted, EC 2.7.8.12
   24 CDPglycerol + Diglucosyl-1,2 dianteisoheptadecanoylglycerol ⇌ 24 CMP + 24 H+ + Anteisoheptadecanoyllipoteichoic acid (n=24), linked, unsubstituted  (cytosol)
   Genes: SHYC_RS01760 and SHYC_RS01765 and SHYC_RS09970

145. anteisoheptadecanoyl-lipoteichoic acid synthesis (n=24), linked, N-acetylglucosamine substituted, EC 2.7.8.-
   24 UDP-N-acetylglucosamine + Anteisoheptadecanoyllipoteichoic acid (n=24), linked, unsubstituted ⇌ 24 UDP + Anteisoheptadecanoyllipoteichoic acid (n=24), linked, N-acetyl-D-glucosamine  (cytosol)
   Genes: SHYC_RS09745

146. anteisoheptadecanoyl-lipoteichoic acid synthesis (n=24), unlinked, D-alanine substituted
   24 ATP + 24 D-Alanine + Anteisoheptadecanoyllipoteichoic acid (n=24), linked, unsubstituted → 24 PPi + 24 AMP + 48 H+ + Anteisoheptadecanoyllipoteichoic acid (n=24), linked, D-alanine substituted  (cytosol)
   Genes: dltD [SHYC_RS09360]

147. anteisoheptadecanoyl-lipoteichoic acid synthesis (n=24), linked, glucose substituted, EC 2.4.1.52
   24 UDP-glucose + Anteisoheptadecanoyllipoteichoic acid (n=24), linked, unsubstituted → 24 UDP + Anteisoheptadecanoyllipoteichoic acid (n=24), linked, glucose substituted  (cytosol)

148. 2-Acetolactate carboxy-lyase, EC 4.1.1.5
   H+ + ALCTT → CO2 + ACTN  (cytosol)
   Genes: budA [SHYC_RS01570]

149. NAD kinase (dTTP), EC 2.7.1.23
   NAD + TTP ⇌ NADP + H+ + dTDP  (cytosol)
   Genes: SHYC_RS09070

150. methionyl aminopeptidase
   H2O + gly-pro-L → Glycine + L-Proline  (cytosol)
   Genes: map [SHYC_RS04285] or SHYC_RS09325 or SHYC_RS06725

151. (S)-2-methylbutanoyl-CoA:oxygen 2,3-oxidoreductase, EC 1.3.99.2
   O2 + 2 2-Methylbutyryl-CoA → 2 H2O + 2 Tiglyl-CoA  (cytosol)
   Genes: SHYC_RS02880

152. FACOAL150(anteiso), EC 6.2.1.3
   ATP + CoA + fa4 → PPi + AMP + fa4coa  (cytosol)
   Genes: SHYC_RS10525 and fadD [SHYC_RS01110]

153. NCAIR synthetase and NCAIR mutase
   ATP + H2CO3 + AIR → ADP + Phosphate + H+ + 5'-Phosphoribosyl-4-carboxy-5-aminoimidazole  (cytosol)
   Genes: purK [SHYC_RS08755] and purE [SHYC_RS08760]

154. 14-methyl-trans-pentadec-2-enoyl-ACP:NAD+ oxidoreductase (A-specific), EC 1.3.1.0
   NADH + H+ + 14-methyl-trans-pentadec-2-enoyl-ACP → NAD + 14-methyl-pentadecanoyl-ACP  (cytosol)
   Genes: fabI [SHYC_RS09050]

155. Acetyl-CoA:carbon-dioxide ligase (ADP-forming), EC 6.4.1.2
   Acetyl-CoA + Carboxybiotin-carboxyl-carrier protein → Malonyl-CoA + Holo-[carboxylase]  (cytosol)
   Genes: accD [SHYC_RS05935] and SHYC_RS05940

156. 10-methyl-trans-undec-2-enoyl-ACP:NAD+ oxidoreductase (A-specific), EC 1.3.1.0
   NADH + H+ + 10-methyl-trans-undec-2-enoyl-ACP → NAD + 10-methyl-undecanoyl-ACP  (cytosol)
   Genes: fabI [SHYC_RS09050]

157. 10-methyl-undecanoyl-ACP:malonyl-[acyl-carrier-protein] C-acyltransferase (decarboxylating), EC 2.3.1.0
   Malonyl-acyl-carrierprotein- + 10-methyl-undecanoyl-ACP → CO2 + ACP + 12-methyl-3-oxo-tridecanoyl-ACP  (cytosol)
   Genes: fabF [SHYC_RS09155] and SHYC_RS09160

158. 12-methyl-3-oxo-tridecanoyl-ACP:NADP+ oxidoreductase, EC 1.1.1.0
   NADPH + H+ + 12-methyl-3-oxo-tridecanoyl-ACP ⇌ NADP + 12-methyl-3-hydroxy-tridecanoyl-ACP  (cytosol)
   Genes: fabG [SHYC_RS00390] and SHYC_RS01230 and fabG [SHYC_RS08035]

159. 6-methyl-trans-hept-2-enoyl-ACP:NAD+ oxidoreductase (A-specific), EC 1.3.1.0
   NADH + H+ + 6-methyl-trans-hept-2-enoyl-ACP → NAD + 6-methyl-heptanoyl-ACP  (cytosol)
   Genes: fabI [SHYC_RS09050]

160. 6-methyl-heptanoyl-ACP:malonyl-[acyl-carrier-protein] C-acyltransferase (decarboxylating), EC 2.3.1.0
   Malonyl-acyl-carrierprotein- + 6-methyl-heptanoyl-ACP → CO2 + ACP + 8-methyl-3-oxo-nonanoyl-ACP  (cytosol)
   Genes: fabF [SHYC_RS09155] and SHYC_RS09160

161. 8-methyl-3-oxo-nonanoyl-ACP:NADP+ oxidoreductase, EC 1.1.1.0
   NADPH + H+ + 8-methyl-3-oxo-nonanoyl-ACP ⇌ NADP + 8-methyl-3-hydroxy-nonanoyl-ACP  (cytosol)
   Genes: fabG [SHYC_RS00390] and SHYC_RS01230 and fabG [SHYC_RS08035]

162. guanylate kinase (GMP:dATP)
   H+ + dATP + GMP ⇌ GDP + dADP  (cytosol)
   Genes: gmk [SHYC_RS08155]

163. RNA transcription
   → RNA transcription  (cytosol)
   Genes: SHYC_RS07035 and yycF [SHYC_RS00170] and SHYC_RS03190 and walK [SHYC_RS00175] and nusA [SHYC_RS07845] and rpoB [SHYC_RS10660] and trmD [SHYC_RS07990] and rnc [SHYC_RS08025] and rnpA [SHYC_RS11760] and rpoD [SHYC_RS06535] and rpoC [SHYC_RS10655]

164. isotetradecanoyl-UDP-glucosyltransferase (monoglucosyl)
   UDP-glucose + 1,2-Diisotetradecanoyl-sn-glycerol ⇌ UDP + Monoglucosyl-1,2 diisotetradecanoylglycerol  (cytosol)
   Genes: SHYC_RS09015

165. isotetradecanoyl-UDP-glucosyltransferase (diglucosyl)
   UDP-glucose + Monoglucosyl-1,2 diisotetradecanoylglycerol ⇌ UDP + Diglucosyl-1,2 diisotetradecanoylglycerol  (cytosol)
   Genes: SHYC_RS09015

166. isotetradecanoyl-lipoteichoic acid synthesis (n=24), linked, unsubstituted, EC 2.7.8.12
   24 CDPglycerol + Diglucosyl-1,2 diisotetradecanoylglycerol ⇌ 24 CMP + 24 H+ + Isotetradecanoyllipoteichoic acid (n=24), linked, unsubstituted  (cytosol)
   Genes: SHYC_RS01760 and SHYC_RS01765 and SHYC_RS09970

167. isotetradecanoyl-lipoteichoic acid synthesis (n=24), unlinked, D-alanine substituted
   24 ATP + 24 D-Alanine + Isotetradecanoyllipoteichoic acid (n=24), linked, unsubstituted → 24 PPi + 24 AMP + 48 H+ + Isotetradecanoyllipoteichoic acid (n=24), linked, D-alanine substituted  (cytosol)
   Genes: dltD [SHYC_RS09360]

168. isotetradecanoyl-lipoteichoic acid synthesis (n=24), linked, N-acetylglucosamine substituted, EC 2.7.8.-
   24 UDP-N-acetylglucosamine + Isotetradecanoyllipoteichoic acid (n=24), linked, unsubstituted ⇌ 24 UDP + Isotetradecanoyllipoteichoic acid (n=24), linked, N-acetyl-D-glucosamine  (cytosol)
   Genes: SHYC_RS09745

169. N-(omega)-Hydroxyarginine,NADPH:oxygen oxidoreductase, EC 1.14.13.39
   NADPH + O2 + 2 N-(omega)-Hydroxyarginine ⇌ NADP + 5 H+ + 2 Citrulline + 2 NO  (cytosol)
   Genes: SHYC_RS04160

170. Nitrous-oxide:(acceptor) oxidoreductase (NO-forming), EC 1.7.99.7
   Quinol + 2 NO ⇌ H2O + Chinone + Nitrous oxide  (cytosol)
   Genes: SHYC_RS02180

171. aldehyde dehydrogenase (aminoacetaldehyde, NAD)
   H2O + NAD + Aminoacetaldehyde → NADH + Glycine + 2 H+  (cytosol)
   Genes: SHYC_RS03585 and SHYC_RS04130

172. aminopeptidase, EC 3.4.13.18
   H2O + Ala-Leu → L-Alanine + L-Leucine  (cytosol)
   Genes: map [SHYC_RS04285] or SHYC_RS09325 or SHYC_RS06725

173. FACOAL170(anteiso), EC 6.2.1.3
   ATP + CoA + fa12 → PPi + AMP + fa12coa  (cytosol)
   Genes: SHYC_RS10525 and fadD [SHYC_RS01110]

174. Protein biosynthesis
   → Protein biosynthesis  (cytosol)
   Genes: rplV [SHYC_RS03085] and rpsD [SHYC_RS05835] and rpsC [SHYC_RS03090] and rpsS [SHYC_RS03080] and rpsQ [SHYC_RS03105] and rplD [SHYC_RS03065] and rpmI [SHYC_RS06025] and gatB [SHYC_RS04230] and rpmD [SHYC_RS03150] and rpsO [SHYC_RS07805] and rpsH [SHYC_RS03130] and rpsE [SHYC_RS03145] and metG [SHYC_RS11020] and rpmA [SHYC_RS06145] and lysS [SHYC_RS10880] and rpsL [SHYC_RS10645] and rpmF [SHYC_RS08445] and rplM [SHYC_RS03220] and rpsI [SHYC_RS03225] and gltX [SHYC_RS10730] and rpmG [SHYC_RS06620] and rpsK [SHYC_RS03185] and rplT [SHYC_RS06030] and rplW [SHYC_RS03070] and rpsG [SHYC_RS10640] and gatC [SHYC_RS04220] and rpmJ [SHYC_RS03175] and rpmG [SHYC_RS07500] and aspS [SHYC_RS06220] and rpsR [SHYC_RS11590] and SHYC_RS03595 and serS [SHYC_RS00050] and rplU [SHYC_RS06135] and rplX [SHYC_RS03115] and rplC [SHYC_RS03060] and pheS [SHYC_RS08435] and rpsB [SHYC_RS07900] and rplO [SHYC_RS03155] and argS [SHYC_RS10390] and rplR [SHYC_RS03140] and rpsF [SHYC_RS11600] and gatA [SHYC_RS04225] and tilS [SHYC_RS10925] and trpS [SHYC_RS09120] and rpsJ [SHYC_RS03055] and rplQ [SHYC_RS03195] and rplB [SHYC_RS03075] and thrS [SHYC_RS06010] and rplI [SHYC_RS00140] and rpsT [SHYC_RS06415] and tyrS [SHYC_RS05790] and alaS [SHYC_RS06275] and fmt [SHYC_RS08125] and rpsN [SHYC_RS07495] and rplL [SHYC_RS10670] and rpsU [SHYC_RS06465] and rplA [SHYC_RS10680] and rpmB [SHYC_RS08080] and rpmH [SHYC_RS11765] and rplS [SHYC_RS07985] and rplP [SHYC_RS03095] and pheT [SHYC_RS08430] and rpmC [SHYC_RS03100] and SHYC_RS03125 and SHYC_RS06100 and rplJ [SHYC_RS10675] and leuS [SHYC_RS05650] and rplE [SHYC_RS03120] and rpsM [SHYC_RS03180] and ileS [SHYC_RS08235] and asnS [SHYC_RS07050] and rplN [SHYC_RS03110] and rpsP [SHYC_RS08000] and rplF [SHYC_RS03135] and cysS [SHYC_RS10720] and hisS [SHYC_RS06215]

175. stearoyl-UDP-glucosyltransferase (monoglucosyl)
   UDP-glucose + 1,2-Diacyl-sn-glycerol dioctadecanoyl ⇌ UDP + Monoglucosyl-1,2 distearoylglycerol  (cytosol)
   Genes: SHYC_RS09015

176. stearoyl-UDP-glucosyltransferase (diglucosyl)
   UDP-glucose + Monoglucosyl-1,2 distearoylglycerol ⇌ UDP + Diglucosyl-1,2 distearoylglycerol  (cytosol)
   Genes: SHYC_RS09015

177. stearoyl-lipoteichoic acid synthesis (n=24), linked, unsubstituted, EC 2.7.8.12
   24 CDPglycerol + Diglucosyl-1,2 distearoylglycerol ⇌ 24 CMP + 24 H+ + Stearoyllipoteichoic acid (n=24), linked, unsubstituted  (cytosol)
   Genes: SHYC_RS01760 and SHYC_RS01765 and SHYC_RS09970

178. stearoyl-lipoteichoic acid synthesis (n=24), linked, N-acetylglucosamine substituted, EC 2.7.8.-
   24 UDP-N-acetylglucosamine + Stearoyllipoteichoic acid (n=24), linked, unsubstituted ⇌ 24 UDP + Stearoyllipoteichoic acid (n=24), linked, N-acetyl-D-glucosamine  (cytosol)
   Genes: SHYC_RS09745

179. stearoyl-lipoteichoic acid synthesis (n=24), unlinked, D-alanine substituted
   24 ATP + 24 D-Alanine + Stearoyllipoteichoic acid (n=24), linked, unsubstituted → 24 PPi + 24 AMP + 48 H+ + Stearoyllipoteichoic acid (n=24), linked, D-alanine substituted  (cytosol)
   Genes: dltD [SHYC_RS09360]

180. stearoyl-lipoteichoic acid synthesis (n=24), linked, glucose substituted, EC 2.4.1.52
   24 UDP-glucose + Stearoyllipoteichoic acid (n=24), linked, unsubstituted → 24 UDP + Stearoyllipoteichoic acid (n=24), linked, glucose substituted  (cytosol)

181. ATP:D-fructose 6-phosphotransferase, EC 2.7.1.1, 2.7.1.4
   ATP + D-Fructose ⇌ ADP + H+ + D-fructose-6-phosphate  (cytosol)
   Genes: SHYC_RS11450

182. D-mannose-6-phosphate aldose-ketose-isomerase, EC 5.3.1.8
   D-mannose-6-phosphate ⇌ D-fructose-6-phosphate  (cytosol)
   Genes: manA [SHYC_RS03475]

183. D-glucose-6-phosphate aldose-ketose-isomerase, EC 5.3.1.9
   D-glucose-6-phosphate ⇌ D-fructose-6-phosphate  (cytosol)
   Genes: SHYC_RS09220

184. isoheptadecanoyl-UDP-glucosyltransferase (monoglucosyl)
   UDP-glucose + 1,2-Diisoheptadecanoyl-sn-glycerol ⇌ UDP + Monoglucosyl-1,2 diisoheptadecanoylglycerol  (cytosol)
   Genes: SHYC_RS09015

185. isoheptadecanoyl-UDP-glucosyltransferase (diglucosyl)
   UDP-glucose + Monoglucosyl-1,2 diisoheptadecanoylglycerol ⇌ UDP + Diglucosyl-1,2 diisoheptadecanoylglycerol  (cytosol)
   Genes: SHYC_RS09015

186. isoheptadecanoyl-lipoteichoic acid synthesis (n=24), linked, unsubstituted, EC 2.7.8.12
   24 CDPglycerol + Diglucosyl-1,2 diisoheptadecanoylglycerol ⇌ 24 CMP + 24 H+ + Isoheptadecanoyllipoteichoic acid (n=24), linked, unsubstituted  (cytosol)
   Genes: SHYC_RS01760 and SHYC_RS01765 and SHYC_RS09970

187. isoheptadecanoyl-lipoteichoic acid synthesis (n=24), linked, N-acetylglucosamine substituted, EC 2.7.8.-
   24 UDP-N-acetylglucosamine + Isoheptadecanoyllipoteichoic acid (n=24), linked, unsubstituted ⇌ 24 UDP + Isoheptadecanoyllipoteichoic acid (n=24), linked, N-acetyl-D-glucosamine  (cytosol)
   Genes: SHYC_RS09745

188. isoheptadecanoyl-lipoteichoic acid synthesis (n=24), unlinked, D-alanine substituted
   24 ATP + 24 D-Alanine + Isoheptadecanoyllipoteichoic acid (n=24), linked, unsubstituted → 24 PPi + 24 AMP + 48 H+ + Isoheptadecanoyllipoteichoic acid (n=24), linked, D-alanine substituted  (cytosol)
   Genes: dltD [SHYC_RS09360]

189. isoheptadecanoyl-lipoteichoic acid synthesis (n=24), linked, glucose substituted, EC 2.4.1.52
   24 UDP-glucose + Isoheptadecanoyllipoteichoic acid (n=24), linked, unsubstituted → 24 UDP + Isoheptadecanoyllipoteichoic acid (n=24), linked, glucose substituted  (cytosol)

190. teichuronic acid (n=45), unlinked, GalNAc-GlcA repeated
   45 UDPglucuronate + 45 UDP-N-acetyl-D-galactosamine ⇌ 45 UDP + 45 UMP + teichuronic acid (GlcA + GalNac, 45 repeating unit)  (cytosol)
   Genes: SHYC_RS01770

191. 2-Acetolactate methylmutase, EC 5.4.99.3
   ALCTT ⇌ 2-Oxo-3-hydroxyisovalerate  (cytosol)
   Genes: ilvC [SHYC_RS03915]

192. 3-Oxooctodecanoyl-ACP:malonyl-[acyl-carrier-protein] C-acyltransferase (decarboxylating), EC 2.3.1.0
   hexadecanoyl-acp + Malonyl-acyl-carrierprotein- → CO2 + ACP + 3-Oxooctodecanoyl-ACP  (cytosol)
   Genes: SHYC_RS09160 and fabF [SHYC_RS09155]

193. 3-Hydroxyoctodecanoyl-ACP:NADP+ oxidoreductase, EC 1.1.1.0
   NADPH + H+ + 3-Oxooctodecanoyl-ACP ⇌ NADP + 3-Hydroxyoctodecanoyl-ACP  (cytosol)
   Genes: fabG [SHYC_RS00390] and SHYC_RS01230 and fabG [SHYC_RS08035]

194. rxn04132
   H2O + 5-Hydroxyisourate → CO2 + H+ + (R)-Allantoin  (cytosol)

195. FACOAL140(ISO), EC 6.2.1.3
   ATP + CoA + fa1 → PPi + AMP + fa1coa  (cytosol)
   Genes: SHYC_RS10525 and fadD [SHYC_RS01110]

196. 4-methyl-trans-pent-2-enoyl-ACP:NAD+ oxidoreductase (A-specific), EC 1.3.1.0
   NADH + H+ + 4-methyl-trans-pent-2-enoyl-ACP → NAD + 4-methyl-pentanoyl-ACP  (cytosol)
   Genes: fabI [SHYC_RS09050]

197. 4-methyl-pentanoyl-ACP:malonyl-[acyl-carrier-protein] C-acyltransferase (decarboxylating), EC 2.3.1.0
   Malonyl-acyl-carrierprotein- + 4-methyl-pentanoyl-ACP → CO2 + ACP + 6-methyl-3-oxo-heptanoyl-ACP  (cytosol)
   Genes: fabF [SHYC_RS09155] and SHYC_RS09160

198. 6-methyl-3-oxo-heptanoyl-ACP:NADP+ oxidoreductase, EC 1.1.1.0
   NADPH + H+ + 6-methyl-3-oxo-heptanoyl-ACP ⇌ NADP + 6-methyl-3-hydroxy-heptanoyl-ACP  (cytosol)
   Genes: fabG [SHYC_RS00390] and SHYC_RS01230 and fabG [SHYC_RS08035]

199. 12-methyl-trans-tridec-2-enoyl-ACP:NAD+ oxidoreductase (A-specific), EC 1.3.1.0
   NADH + H+ + 12-methyl-trans-tridec-2-enoyl-ACP → NAD + 12-methyl-tridecanoyl-ACP  (cytosol)
   Genes: fabI [SHYC_RS09050]

200. 12-methyl-tridecanoyl-ACP:malonyl-[acyl-carrier-protein] C-acyltransferase (decarboxylating), EC 2.3.1.0
   Malonyl-acyl-carrierprotein- + 12-methyl-tridecanoyl-ACP → CO2 + ACP + 14-methyl-3-oxo-pentadecanoyl-ACP  (cytosol)
   Genes: SHYC_RS09160 and fabF [SHYC_RS09155]

201. 14-methyl-3-oxo-pentadecanoyl-ACP:NADP+ oxidoreductase, EC 1.1.1.0
   NADPH + H+ + 14-methyl-3-oxo-pentadecanoyl-ACP ⇌ NADP + 14-methyl-3-hydroxy-pentadecanoyl-ACP  (cytosol)
   Genes: fabG [SHYC_RS00390] and SHYC_RS01230 and fabG [SHYC_RS08035]

202. Glycerone phosphate phosphohydrolase (alkaline optimum), EC 3.1.3.1, 3.1.3.2
   H2O + Glycerone-phosphate → Phosphate + Glycerone  (cytosol)
   Genes: SHYC_RS01555 and SHYC_RS01545 and SHYC_RS01560

203. glycerol-3-phosphate: acyl-coa acyltransferase (16:0), EC 2.3.1.15
   H+ + Glycerol-3-phosphate + Palmitoyl-CoA → CoA + 1-hexadecanoyl-sn-glycerol 3-phosphate  (cytosol)
   Genes: plsX [SHYC_RS08045] and plsY [SHYC_RS07410]

204. palmitoyl-1-acylglycerol-3-phosphate O-acyltransferase, EC 2.3.1.51
   Palmitoyl-CoA + 1-hexadecanoyl-sn-glycerol 3-phosphate → CoA + 1,2-dihexadecanoyl-sn-glycerol 3-phosphate  (cytosol)
   Genes: SHYC_RS05800

205. FACOAL170(ISO), EC 6.2.1.3
   ATP + CoA + fa11 → PPi + AMP + fa11coa  (cytosol)
   Genes: SHYC_RS10525 and fadD [SHYC_RS01110]

206. isohexadecanoyl-UDP-glucosyltransferase (monoglucosyl)
   UDP-glucose + 1,2-Diisohexadecanoyl-sn-glycerol ⇌ UDP + Monoglucosyl-1,2 diisohexadecanoylglycerol  (cytosol)
   Genes: SHYC_RS09015

207. isohexadecanoyl-UDP-glucosyltransferase (diglucosyl)
   UDP-glucose + Monoglucosyl-1,2 diisohexadecanoylglycerol ⇌ UDP + Diglucosyl-1,2 diisohexadecanoylglycerol  (cytosol)
   Genes: SHYC_RS09015

208. isohexadecanoyl-lipoteichoic acid synthesis (n=24), linked, unsubstituted, EC 2.7.8.12
   24 CDPglycerol + Diglucosyl-1,2 diisohexadecanoylglycerol ⇌ 24 CMP + 24 H+ + Isohexadecanoyllipoteichoic acid (n=24), linked, unsubstituted  (cytosol)
   Genes: SHYC_RS01760 and SHYC_RS01765 and SHYC_RS09970

209. isohexadecanoyl-lipoteichoic acid synthesis (n=24), unlinked, D-alanine substituted
   24 ATP + 24 D-Alanine + Isohexadecanoyllipoteichoic acid (n=24), linked, unsubstituted → 24 PPi + 24 AMP + 48 H+ + Isohexadecanoyllipoteichoic acid (n=24), linked, D-alanine substituted  (cytosol)
   Genes: dltD [SHYC_RS09360]

210. isohexadecanoyl-lipoteichoic acid synthesis (n=24), linked, N-acetylglucosamine substituted, EC 2.7.8.-
   24 UDP-N-acetylglucosamine + Isohexadecanoyllipoteichoic acid (n=24), linked, unsubstituted ⇌ 24 UDP + Isohexadecanoyllipoteichoic acid (n=24), linked, N-acetyl-D-glucosamine  (cytosol)
   Genes: SHYC_RS09745

211. palmitoyl-UDP-glucosyltransferase (monoglucosyl)
   UDP-glucose + 1,2-Diacyl-sn-glycerol dihexadecanoyl ⇌ UDP + Monoglucosyl-1,2 dipalmitoylglycerol  (cytosol)
   Genes: SHYC_RS09015

212. palmitoyl-UDP-glucosyltransferase (diglucosyl)
   UDP-glucose + Monoglucosyl-1,2 dipalmitoylglycerol ⇌ UDP + Diglucosyl-1,2 dipalmitoylglycerol  (cytosol)
   Genes: SHYC_RS09015

213. palmitoyl-lipoteichoic acid synthesis (n=24), linked, unsubstituted, EC 2.7.8.12
   24 CDPglycerol + Diglucosyl-1,2 dipalmitoylglycerol ⇌ 24 CMP + 24 H+ + Palmitoyllipoteichoic acid (n=24), linked, unsubstituted  (cytosol)
   Genes: SHYC_RS01760 and SHYC_RS01765 and SHYC_RS09970

214. palmitoyl-lipoteichoic acid synthesis (n=24), linked, N-acetylglucosamine substituted, EC 2.7.8.-
   24 UDP-N-acetylglucosamine + Palmitoyllipoteichoic acid (n=24), linked, unsubstituted ⇌ 24 UDP + Palmitoyllipoteichoic acid (n=24), linked, N-acetyl-D-glucosamine  (cytosol)
   Genes: SHYC_RS09745

215. palmitoyl-lipoteichoic acid synthesis (n=24), unlinked, D-alanine substituted
   24 ATP + 24 D-Alanine + Palmitoyllipoteichoic acid (n=24), linked, unsubstituted → 24 PPi + 24 AMP + 48 H+ + Palmitoyllipoteichoic acid (n=24), linked, D-alanine substituted  (cytosol)
   Genes: dltD [SHYC_RS09360]

216. FACOAL150(ISO), EC 6.2.1.3
   ATP + CoA + fa3 → PPi + AMP + fa3coa  (cytosol)
   Genes: SHYC_RS10525 and fadD [SHYC_RS01110]

217. Dihydrolipoamide:NAD+ oxidoreductase, EC 1.8.1.4
   NAD + Dihydrolipoamide ⇌ NADH + H+ + Lipoamide  (cytosol)
   Genes: lpdA [SHYC_RS06795] or lpdA [SHYC_RS08600] or merA [SHYC_RS01140]

218. 6-phospho-beta-D-glucosyl-(1->4)-D-glucose 6-phosphoglucohydrolase, EC 3.2.1.86
   H2O + cellobiose 6-phoshate → D-Glucose + D-glucose-6-phosphate  (cytosol)
   Genes: SHYC_RS00675

219. 8-methyl-trans-non-2-enoyl-ACP:NAD+ oxidoreductase (A-specific), EC 1.3.1.0
   NADH + H+ + 8-methyl-trans-non-2-enoyl-ACP → NAD + 8-methyl-nonanoyl-ACP  (cytosol)
   Genes: fabI [SHYC_RS09050]

220. 8-methyl-nonanoyl-ACP:malonyl-[acyl-carrier-protein] C-acyltransferase (decarboxylating), EC 2.3.1.0
   Malonyl-acyl-carrierprotein- + 8-methyl-nonanoyl-ACP → CO2 + ACP + 10-methyl-3-oxo-undecanoyl-ACP  (cytosol)
   Genes: fabF [SHYC_RS09155] and SHYC_RS09160

221. 10-methyl-3-oxo-undecanoyl-ACP:NADP+ oxidoreductase, EC 1.1.1.0
   NADPH + H+ + 10-methyl-3-oxo-undecanoyl-ACP ⇌ NADP + 10-methyl-3-hydroxy-undecanoyl-ACP  (cytosol)
   Genes: fabG [SHYC_RS00390] and SHYC_RS01230 and fabG [SHYC_RS08035]

222. CDP-glycerol:poly(glycerophosphate) glycerophosphotransferase, EC 2.7.8.12
   45 CDPglycerol + N-Acetyl-beta-D-mannosaminyl-1,4-N-acetyl-D- glucosaminyldiphosphoundecaprenol ⇌ 45 CMP + 45 H+ + Prenol-45n teichoic acid  (cytosol)
   Genes: SHYC_RS01760 and SHYC_RS01765 and SHYC_RS09970 and tarB [SHYC_RS10250]

223. D-alanine-poly(phosphoribitol) ligase, EC 6.1.1.13
   45 ATP + 45 D-Alanine + Prenol-45n teichoic acid → 45 PPi + 45 AMP + 90 H+ + Prenol-45n teichoic acid-alanine substituted  (cytosol)
   Genes: dltD [SHYC_RS09360] and dltC [SHYC_RS09365] and dltB [SHYC_RS09370] and dltA [SHYC_RS09375]

224. Poly(glycerol-phosphate) alpha-glucosyltransferase, EC 2.4.1.52
   45 UDP-glucose + Prenol-45n teichoic acid → 45 UDP + Prenol-45n teichoic acid-glucose substituted  (cytosol)

225. rxn04133
   H2O + 5-Hydroxyisourate → CO2 + H+ + Allantoin  (cytosol)

226. isopentadecanoyl-UDP-glucosyltransferase (monoglucosyl)
   UDP-glucose + 1,2-Diisopentadecanoyl-sn-glycerol ⇌ UDP + Monoglucosyl-1,2 diisopentadecanoylglycerol  (cytosol)
   Genes: SHYC_RS09015

227. isopentadecanoyl-UDP-glucosyltransferase (diglucosyl)
   UDP-glucose + Monoglucosyl-1,2 diisopentadecanoylglycerol ⇌ UDP + Diglucosyl-1,2 diisopentadecanoylglycerol  (cytosol)
   Genes: SHYC_RS09015

228. isopentadecanoyl-lipoteichoic acid synthesis (n=24), linked, unsubstituted, EC 2.7.8.12
   24 CDPglycerol + Diglucosyl-1,2 diisopentadecanoylglycerol ⇌ 24 CMP + 24 H+ + Isopentadecanoyllipoteichoic acid (n=24), linked, unsubstituted  (cytosol)
   Genes: SHYC_RS01760 and SHYC_RS01765 and SHYC_RS09970

229. isopentadecanoyl-lipoteichoic acid synthesis (n=24), unlinked, D-alanine substituted
   24 ATP + 24 D-Alanine + Isopentadecanoyllipoteichoic acid (n=24), linked, unsubstituted → 24 PPi + 24 AMP + 48 H+ + Isopentadecanoyllipoteichoic acid (n=24), linked, D-alanine substituted  (cytosol)
   Genes: dltD [SHYC_RS09360]

230. isopentadecanoyl-lipoteichoic acid synthesis (n=24), linked, N-acetylglucosamine substituted, EC 2.7.8.-
   24 UDP-N-acetylglucosamine + Isopentadecanoyllipoteichoic acid (n=24), linked, unsubstituted ⇌ 24 UDP + Isopentadecanoyllipoteichoic acid (n=24), linked, N-acetyl-D-glucosamine  (cytosol)
   Genes: SHYC_RS09745

231. Acetamide amidohydrolase, EC 3.5.1.4
   H2O + Acetamide → NH3 + Acetate  (cytosol)
   Genes: SHYC_RS04010

232. myristoyl-UDP-glucosyltransferase (monoglucosyl)
   UDP-glucose + 1,2-Diacyl-sn-glycerol ditetradecanoyl ⇌ UDP + Monoglucosyl-1,2 dimyristoylglycerol  (cytosol)
   Genes: SHYC_RS09015

233. myristoyl-UDP-glucosyltransferase (diglucosyl)
   UDP-glucose + Monoglucosyl-1,2 dimyristoylglycerol ⇌ UDP + Diglucosyl-1,2 dimyristoylglycerol  (cytosol)
   Genes: SHYC_RS09015

234. myristoyl-lipoteichoic acid synthesis (n=24), linked, unsubstituted, EC 2.7.8.12
   24 CDPglycerol + Diglucosyl-1,2 dimyristoylglycerol ⇌ 24 CMP + 24 H+ + Myristoyllipoteichoic acid (n=24), linked, unsubstituted  (cytosol)
   Genes: SHYC_RS01760 and SHYC_RS01765 and SHYC_RS09970

235. myristoyl-lipoteichoic acid synthesis (n=24), unlinked, D-alanine substituted
   24 ATP + 24 D-Alanine + Myristoyllipoteichoic acid (n=24), linked, unsubstituted → 24 PPi + 24 AMP + 50 H+ + Myristoyllipoteichoic acid (n=24), linked, D-alanine substituted  (cytosol)
   Genes: dltD [SHYC_RS09360]

236. myristoyl-lipoteichoic acid synthesis (n=24), linked, N-acetylglucosamine substituted, EC 2.7.8.-
   24 UDP-N-acetylglucosamine + Myristoyllipoteichoic acid (n=24), linked, unsubstituted ⇌ 24 UDP + Myristoyllipoteichoic acid (n=24), linked, N-acetyl-D-glucosamine  (cytosol)
   Genes: SHYC_RS09745

237. Cystathionine L-homocysteine-lyase (deaminating), EC 4.4.1.8
   H2O + Cystathionine → NH3 + Pyruvate + Homocysteine  (cytosol)
   Genes: metC [SHYC_RS11635]

238. 2-Acetolactate pyruvate-lyase (carboxylating), EC 2.2.1.6
   TPP + ALCTT ⇌ Pyruvate + 2-Hydroxyethyl-ThPP  (cytosol)
   Genes: ilvB [SHYC_RS03925] and ilvN [SHYC_RS03920]

239. (S)-2-Aceto-2-hydroxybutanoate pyruvate-lyase (carboxylating), EC 2.2.1.6
   2-Oxobutyrate + 2-Hydroxyethyl-ThPP ⇌ TPP + 2-Aceto-2-hydroxybutanoate  (cytosol)
   Genes: ilvB [SHYC_RS03925] and ilvN [SHYC_RS03920]

240. trans-Octodec-2-enoyl-ACP:NAD+ oxidoreductase (A-specific), EC 1.3.1.0
   NADH + H+ + trans-Octodec-2-enoyl-ACP → NAD + Octodecanoyl-ACP  (cytosol)
   Genes: fabI [SHYC_RS09050]

241. 2-Methylpropanoyl-CoA:oxygen 2,3-oxidoreductase, EC 1.3.99.2
   O2 + 2 Isobutyryl-CoA → 2 H2O + 2 Methacrylyl-CoA  (cytosol)
   Genes: SHYC_RS02880

242. Adenosine 3',5'-bisphosphate 3'-phosphohydrolase, EC 3.1.3.7
   H2O + Adenosine 3-5-bisphosphate → Phosphate + AMP  (cytosol)

243. rxn12008, EC 2.5.1.-
   Isopentenyldiphosphate + all-trans-Heptaprenyl diphosphate → PPi + H+ + Farnesylfarnesylgeraniol  (cytosol)

244. 2-octaprenyl-6-methoxyphenol hydroxylase
   O2 + 2-Octaprenyl-6-methoxyphenol → H2O + 2-Octaprenyl-6-methoxy-1,4-benzoquinone  (cytosol)

245. TECA4S
   H2O + 30 UDP-glucose + 30 UDP-N-acetyl-D-galactosamine → 30 UDP + 30 H+ + 30 UMP + tcam  (cytosol)

246. 2-octaprenylphenol hydroxylase
   O2 + 2 2-Octaprenylphenol → 2 2-Octaprenyl-6-hydroxyphenol  (cytosol)

247. peptide-methionine:thioredoxin-disulfide S-oxidoreductase, EC 1.8.4.12
   H2O + trdox + Peptide-L-methionine ⇌ trdrd + Peptide-L-methionine (R)-S-oxide  (cytosol)
   Genes: msrB [SHYC_RS07160]

248. hydrogen peroxide reductase (thioredoxin), EC 1.11.1.-
   H2O2 + trdrd → 2 H2O + trdox  (cytosol)
   Genes: SHYC_RS09495 and trxA [SHYC_RS08400] and SHYC_RS04095 and SHYC_RS09475